Phosphatidylethanolamine Biosynthesis PE(22:4(7Z,10Z,13Z,16Z)/20:1(11Z)) (PW152470)

Organism: Bos taurus
Category: Metabolic
Propagated by homology from PW016607

Summary
Phosphatidylethanolamines (PE) are a class of phospholipids that incorporate a phosphoric acid headgroup into a diacylglycerol backbone. They are the second most abundant phospholipid in eukaryotic cell membranes, and contrary to phosphatidylcholine, it is concentrated with phosphatidylserine in the cell membrane's inner leaflet. In Homo sapiens, there exist two phosphatidylethanolamine biosynthesis pathways. In the visualization, all enzymes that are dark green in colour are membrane-localized. The first pathway synthesizes phosphatidylethanolamine from ethanolamine via the Kennedy pathway. First, the cytosol-localized enzyme choline/ethanolamine kinase catalyzes the conversion of choline into phosphocholine. Second, choline-phosphate cytidylyltransferase, localized to the endoplasmic reticulum membrane, catalyzes the conversion of phosphocholine to CDP-choline. Last, choline/ethanolaminephosphotransferase catalyzes phosphatidylcholine biosynthesis from CDP-choline. It requires either magnesium or manganese ions as cofactors. Phosphatidylethanolamine is also synthesized from phosphatidylserine at the mitochondrial inner membrane by phosphatidylserine decarboxylase. Phosphatidylserine, itself, is synthesized using a base-exchange reaction with phosphatidylcholine. This reaction is catalyzed by phosphatidylserine synthase which is located in the endoplasmic reticulum membrane.

Reactions among these elements
1. Ethanolamine + Adenosine triphosphate => O-Phosphoethanolamine + Adenosine diphosphate + Hydrogen Ion; enzyme: Choline/ethanolamine kinase
2. Cytidine triphosphate + O-Phosphoethanolamine => Pyrophosphate + CDP-ethanolamine; enzyme: Ethanolamine-phosphate cytidylyltransferase (PCYT2)
3. CDP-ethanolamine + DG(22:4(7Z,10Z,13Z,16Z)/20:1(11Z)/0:0) => Cytidine monophosphate + PE(22:4(7Z,10Z,13Z,16Z)/20:1(11Z)); enzyme: Choline/ethanolaminephosphotransferase
4. PC(22:4(7Z,10Z,13Z,16Z)/20:1(11Z)) + L-Serine => Choline + PS(22:4(7Z,10Z,13Z,16Z)/20:1(11Z)); enzyme: Phosphatidylserine synthase
5. PS(22:4(7Z,10Z,13Z,16Z)/20:1(11Z)) => PE(22:4(7Z,10Z,13Z,16Z)/20:1(11Z)) + Carbon dioxide; enzyme: Phosphatidylserine decarboxylase

Proteins
Ethanolamine-phosphate cytidylyltransferase (PCYT2, Q5EA75)

Metabolites
Adenosine diphosphate; Adenosine triphosphate; Carbon dioxide; CDP-ethanolamine; Choline; Cytidine monophosphate; Cytidine triphosphate; DG(22:4(7Z,10Z,13Z,16Z)/20:1(11Z)/0:0); Ethanolamine; Hydrogen Ion; L-Serine; O-Phosphoethanolamine; PC(22:4(7Z,10Z,13Z,16Z)/20:1(11Z)); PE(22:4(7Z,10Z,13Z,16Z)/20:1(11Z)); Phosphatidylcholine; PS(22:4(7Z,10Z,13Z,16Z)/20:1(11Z)); Pyrophosphate